allOutput (diCenzo-GC/Rhizobium_review_article): Lysine biosynthesis
Organism: an organism or community that the file does not name
8 reactions and 13 genes.
The model file names no subsystems; reactions are grouped by the subsystem or pathway that their identifiers have in BiGG, VMH, KEGG or MetaCyc, so a group may be only a fragment of its pathway.

- NADP + tetrahydrodipicolinate ⇌ NADPH + H+ + Dihydrodipicolinate in the cytosol. Dihydrodipicolinate reductase (EC 1.3.1.26), encoded by smc02837. PROTEIN_ASSOCIATION:DapB;KEGG_RID:R04199;PROTEIN_CLASS:1.3.1.26;SUPPORT_LEVEL:Experimental;REFERENCES:This study
- H2O + Succinyl-CoA + tetrahydrodipicolinate ⇌ CoA + N-Succinyl-L-2-amino-6-oxopimelate in the cytosol. 2 3 4 5-tetrahydropyridine-2-carboxylate N-succinyltransferase (EC 2.3.1.117), encoded by smc01732. PROTEIN_ASSOCIATION:DapD;KEGG_RID:R04365;PROTEIN_CLASS:2.3.1.117;SUPPORT_LEVEL:Experimental;REFERENCES:This study;This TnSeq data was consistent with dapD encoding the primary enzyme catalyzing this reaction.  However, unlike the othe lysine biosynthetic enzymes, dapD mutations did not appear to be absolutely lethal unless pSymA and pSymB were removed.  Thus there may be an enzyme encoded by one of these replicons able to slightly complement dapD mutations.
- L-Glutamate + N-Succinyl-L-2-amino-6-oxopimelate → 2-Oxoglutarate + N-Succinyl-L-2,6-diaminopimelate in the cytosol. N-Succinyl-L-2,6-diaminoheptanedioate:2-ocoglytarate (EC 2.6.1.17), encoded by smc02138 or smb21186 or smb20277 or smb20379 or smb20973 or smb20423. PROTEIN_ASSOCIATION:(ArgD or Smb21186 or Smb20277 or Smb20379 or Smb20973 or Smb20423);KEGG_RID:R04475;PROTEIN_CLASS:2.6.1.17;SUPPORT_LEVEL:Predicted;REFERENCES:Dunn 2015;It was predicted previously (Dunn 2015) that ArgD might perform this function in S. meliloti.  However, our data was inconsistent with this hypothesis (Figure S14), and so the gene encoding the enzyme catalyzing this reaction remains unknown.
- H2O + N-Succinyl-L-2,6-diaminopimelate ⇌ Succinate + LL-2,6-Diaminopimelate in the cytosol. Succinyl-diaminopimelate desuccinylase (EC 3.5.1.18), encoded by smc01096. PROTEIN_ASSOCIATION:DapE;KEGG_RID:R02734;PROTEIN_CLASS:3.5.1.18;SUPPORT_LEVEL:Experimental;REFERENCES:This study
- LL-2,6-Diaminopimelate ⇌ meso-2,6-Diaminopimelate in the cytosol. Diaminopimelate epimerase (EC 5.1.1.7), encoded by smc03856. PROTEIN_ASSOCIATION:DapF;KEGG_RID:R02735;PROTEIN_CLASS:5.1.1.7;SUPPORT_LEVEL:Experimental;REFERENCES:This study
- H+ + meso-2,6-Diaminopimelate → CO2 + L-Lysine in the cytosol. Diaminopimelate decarboxylase (DAP decarboxylate) (EC 4.1.1.20), encoded by smc00723. PROTEIN_ASSOCIATION:LysA;KEGG_RID:R00451;PROTEIN_CLASS:4.1.1.20;SUPPORT_LEVEL:Experimental;REFERENCES:This study
- ATP + meso-2,6-Diaminopimelate + UDP-N-acetylmuramoyl-L-alanyl-D-glutamate → ADP + Phosphate + H+ + UDP-N-acetylmuramoyl-L-alanyl-D-gamma-glutamyl-meso-2-6-diaminopimelate in the cytosol. UDP-N-acetylmuramoylalanyl-D-glutamate--2 6-diaminopimelate ligase (EC 6.3.2.13), encoded by smc01861. PROTEIN_ASSOCIATION:MurE;KEGG_RID:R02788;PROTEIN_CLASS:6.3.2.13;SUPPORT_LEVEL:Experimental but incomplete;REFERENCES:This study;This TnSeq data was consistent with MurE having the annotated function.  However, it appeared as though mutations of murE were not absolutely lethal, suggesting there may be a low rate of bypass of this enzyme possibly as a non-specific activity of another protein.
- ATP + Ala-Ala + UDP-N-acetylmuramoyl-L-alanyl-D-gamma-glutamyl-meso-2-6-diaminopimelate → ADP + Phosphate + H+ + UDP-N-acetylmuramoyl-L-alanyl-D-glutamyl-6-carboxy-L-lysyl-D-alanyl- D-alanine in the cytosol. UDP-N-acetylmuramoylalanyl-D-glutamyl-2 6-diaminopimelate--D-alanyl-D-alanine ligase (EC 6.3.2.10, 6.3.2.15), encoded by smc01862. PROTEIN_ASSOCIATION:MurF;KEGG_RID:R04617;PROTEIN_CLASS:6.3.2.10;SUPPORT_LEVEL:Experimental;REFERENCES:This study